59750.5 (emmamglass/ProbioticsAndWomensHealth): Butanoate metabolism
Organism: Mycolicibacterium wolinskyi
10 reactions and 31 genes.
The model file names no subsystems; reactions are grouped by the subsystem or pathway that their identifiers have in BiGG, VMH, KEGG or MetaCyc, so a group may be only a fragment of its pathway.
Gene identifiers with a prefix, such as zal:AZF00_05280, appear to be sequence matches in KEGG and can belong to other species.

reaction | equation | compartment | EC | gene rule | PMID
rxn15439_c: (E)-Glutaconate CoA-transferase | (S)-2-Hydroxyglutarate + Acetyl-CoA <=> 2-Hydroxyglutaryl-CoA + Acetate | cytosol | 2.8.3.12 | zal:AZF00_05280 or mdx:BTO20_26745 or msg:MSMEI_5841 or mdx:BTO20_26740 | -
rxn25216_c: RXN-8889 | 4-Hydroxybutanoate + Acetyl-CoA <=> 4-Hydroxybutyryl-CoA + Acetate | cytosol | 2.8.3.- | cbei:LF65_02415 or dal:Dalk_4382 | -
rxn01686_c: (S,S)-Butane-2,3-diol:NAD+ oxidoreductase | (S,S)-2,3-Butanediol + NAD <=> NADH + H+ + ACTN | cytosol | 1.1.1.76 | sphr:BSY17_3782 or dbr:Deba_1113 or buu:WS70_00135 or bct:GEM_4104 or cser:CCO03_18620 or amyy:YIM_25895 or bvv:BHK69_01935 or sand:H3309_07115 or myv:G155_18820 or metg:HT051_11100 or cao:Celal_4212 or mabl:MMASJCM_0683 or mgo:AFA91_24255 or arr:ARUE_c08290 or mgo:AFA91_15410 or cmb:CSW64_18790 | -
rxn01685_c: Acetoin:NAD+ oxidoreductase | ACTN + NAD <=> DTYL + NADH + H+ | cytosol | 1.1.1.-, 1.1.1.304, 1.1.1.5 | sphr:BSY17_3782 or dbr:Deba_1113 or buu:WS70_00135 or bct:GEM_4104 or cser:CCO03_18620 or amyy:YIM_25895 or bvv:BHK69_01935 or sand:H3309_07115 or myv:G155_18820 or metg:HT051_11100 or cao:Celal_4212 or mabl:MMASJCM_0683 or mgo:AFA91_24255 or arr:ARUE_c08290 or mgo:AFA91_15410 or cmb:CSW64_18790 | -
rxn15373_c: (R)-Acetoin:NAD+ oxidoreductase | (-)-acetoin + NAD <=> NADH + H+ + DTYL | cytosol | 1.1.1.303 | amyy:YIM_25895 or mdx:BTO20_09380 or vag:N646_3806 or cao:Celal_4212 or mabl:MMASJCM_0683 or mgo:AFA91_24255 or mgo:AFA91_15410 | -
rxn02112_c: (R,R)-Butane-2,3-diol:NAD+ oxidoreductase | BDOH + NAD <=> NADH + H+ + ACTN | cytosol | 1.1.1.4 | amyy:YIM_25895 or mdx:BTO20_09380 or vag:N646_3806 or cao:Celal_4212 or mabl:MMASJCM_0683 or mgo:AFA91_24255 or mgo:AFA91_15410 | -
rxn34627_c: butanal dehydrogenase | Butanal + NAD + CoA <=> NADH + H+ + Butyryl-CoA | cytosol | 1.2.1.10, 1.2.1.57, 1.2.1.87 | msg:MSMEI_5779 or mft:XA26_21650 or mft:XA26_02520 | -
rxn00871_c: Butanoyl-Coa:Phosphate Butanoyltransferase | Phosphate + Butyryl-CoA <=> Butanoylphosphate + CoA | cytosol | 2.3.1.19 | gbm:Gbem_3151 | -
rxn00988_c: Acetoacetate:CoA ligase (AMP-forming) | ATP + CoA + Acetoacetate => PPi + AMP + H+ + Acetoacetyl-CoA | cytosol | 6.2.1.16 | mgo:AFA91_10630 | -
rxn00160_c: (R)-Malate:NAD+ oxidoreductase (decarboxylating) | D-Malate + NAD <=> NADH + CO2 + Pyruvate | cytosol | 1.1.1.83 | mgo:AFA91_23450 or rha:RHA1_ro04803 | -

Genes: zal:AZF00_05280, mdx:BTO20_26745, msg:MSMEI_5841, mdx:BTO20_26740, sphr:BSY17_3782, dbr:Deba_1113, buu:WS70_00135, bct:GEM_4104, cser:CCO03_18620, amyy:YIM_25895, bvv:BHK69_01935, sand:H3309_07115, myv:G155_18820, metg:HT051_11100, cao:Celal_4212, mabl:MMASJCM_0683, mgo:AFA91_24255, arr:ARUE_c08290, mgo:AFA91_15410, cmb:CSW64_18790, msg:MSMEI_5779, mft:XA26_21650, mft:XA26_02520, mgo:AFA91_10630, mdx:BTO20_09380, vag:N646_3806, cbei:LF65_02415, dal:Dalk_4382, mgo:AFA91_23450, rha:RHA1_ro04803, gbm:Gbem_3151